Leptolyngbya_sp.O-77 (paromita98/RECONSTRUCTION-OF-GENOME-SCALE-METABOLIC-MODEL): beta-alanine degradation II
Organism: an organism or community that the file does not name
5 reactions and 3 genes.

- NAD + CoA + 3-Oxopropanoate -> CO2 + NADH + Acetyl-CoA in the cytosol. 3-Oxopropanoate:NAD+ oxidoreductase (decarboxylating, CoA-acetylating) (EC 1.2.1.18), encoded by NZ_AP017367_1_2937659_2939098 or NZ_AP017367_1_3377048_3378463.
- NADP + CoA + 3-Oxopropanoate -> CO2 + NADPH + Acetyl-CoA in the cytosol. 3-Oxopropanoate:NADP+ oxidoreductase (decarboxylating, CoA-acetylating) (EC 1.2.1.18), encoded by NZ_AP017367_1_2937659_2939098 or NZ_AP017367_1_3377048_3378463.
- NADP + CoA + 3-Oxopropanoate <-> H+ + NADPH + Malonyl-CoA in the cytosol. 3-oxopropanoate:NADP+ oxidoreductase (CoA-malonylating) (EC 1.2.1.18), encoded by NZ_AP017367_1_2937659_2939098 or NZ_AP017367_1_3377048_3378463.
- L-Alanine + 3-Oxopropanoate <-> Pyruvate + beta-Alanine in the cytosol. L-Alanine:3-oxopropanoate aminotransferase (EC 2.6.1.18), encoded by NZ_AP017367_1_4393671_4392385.
- L-Alanine + 3-Oxo-2-methylpropanoate <-> Pyruvate + L-3-Amino-isobutyrate in the cytosol. L-Alanine:3-oxopropanoate aminotransferase (EC 2.6.1.18), encoded by NZ_AP017367_1_4393671_4392385.

Genes: NZ_AP017367_1_2937659_2939098, NZ_AP017367_1_3377048_3378463, NZ_AP017367_1_4393671_4392385